45254.7 (emmamglass/ProbioticsAndWomensHealth): Galactose metabolism
Organism: Indolivaga capnocytophagoides
19 reactions and 47 genes.
The model file names no subsystems; reactions are grouped by the subsystem or pathway that their identifiers have in BiGG, VMH, KEGG or MetaCyc, so a group may be only a fragment of its pathway.
Gene identifiers with a prefix, such as bvu:BVU_0746, appear to be sequence matches in KEGG and can belong to other species.

1. Galactosylglycerol Galactohydrolase, EC 3.2.1.22
   Galactosylglycerol + H2O <-> Glycerol + Galactose  (cytosol)
   Genes: bvu:BVU_0746 or scn:Solca_1514 or marf:CJ739_722 or dori:FH5T_07695 or fcm:BIW12_12165

2. Manninotriose Galactohydrolase, EC 3.2.1.22
   Manninotriose + H2O <-> Galactose + Melibiose  (cytosol)
   Genes: bvu:BVU_0746 or scn:Solca_1514 or marf:CJ739_722 or dori:FH5T_07695 or fcm:BIW12_12165

3. Melibiitol Galactohydrolase, EC 3.2.1.22
   Melibiitol + H2O <-> Sorbitol + Galactose  (cytosol)
   Genes: bvu:BVU_0746 or scn:Solca_1514 or marf:CJ739_722 or dori:FH5T_07695 or fcm:BIW12_12165

4. Epimelibiose Galactohydrolase, EC 3.2.1.22
   Epimelibiose + H2O <-> D-Mannose + Galactose  (cytosol)
   Genes: bvu:BVU_0746 or scn:Solca_1514 or marf:CJ739_722 or dori:FH5T_07695 or fcm:BIW12_12165

5. 3-O-Alpha-D-Galactosyl-1D-Myo-Inositol Galactohydrolase, EC 3.2.1.22
   Galactinol + H2O <-> L-Inositol + Galactose  (cytosol)
   Genes: bvu:BVU_0746 or scn:Solca_1514 or marf:CJ739_722 or dori:FH5T_07695 or fcm:BIW12_12165

6. ATP:D-galactose 1-phosphotransferase, EC 2.7.1.6
   ATP + Galactose <-> D-Galactose 1-phosphate + ADP + H+  (cytosol)
   Genes: dys:G7050_10295

7. Melibiose Galactohydrolase, EC 3.2.1.22
   Melibiose + H2O <-> alpha-D-Galactose + ALPHA-D-GLUCOSE  (cytosol)
   Genes: bvu:BVU_0746 or scn:Solca_1514 or marf:CJ739_722 or dori:FH5T_07695 or fcm:BIW12_12165

8. R06070, EC 3.2.1.-, 3.2.1.22
   Melitose + H2O <-> Sucrose + alpha-D-Galactose  (cytosol)
   Genes: bvu:BVU_0746 or scn:Solca_1514 or marf:CJ739_722 or dori:FH5T_07695 or fcm:BIW12_12165

9. Sucrose Alpha-Glucohydrolase, EC 3.2.1.10, 3.2.1.20, 3.2.1.26
   Sucrose + H2O <-> D-Fructose + ALPHA-D-GLUCOSE  (cytosol)
   Genes: smiz:4412673_03642 or dys:G7050_08335 or rmg:Rhom172_0473 or agi:FSB73_08380 or bcae:A4V03_01745 or dys:G7050_05955 or lan:Lacal_0669 or bis:DXK01_001815 or gwc:GWCH70_0704 or mup:A0256_01125 or dys:G7050_17260 or bdh:GV66_00615 or dys:G7050_02475 or pbu:L21SP3_01632

10. Stachyose Fructohydrolase, EC 3.2.1.26
   H2O + Stachyose <-> D-Fructose + Manninotriose  (cytosol)
   Genes: dys:G7050_17260

11. Raffinose Fructohydrolase, EC 3.2.1.26
   H2O + Melitose <-> D-Fructose + Melibiose  (cytosol)
   Genes: dys:G7050_17260

12. Lactose galactohydrolase, EC 3.2.1.108
   beta-Lactose + H2O <-> beta D-Galactose + ALPHA-D-GLUCOSE  (cytosol)
   Genes: dys:G7050_14005 or ttf:THTE_2820 or fll:EI427_22535 or dys:G7050_15090 or hhy:Halhy_4898 or pbk:Back11_57910 or alus:STSP2_02529 or dys:G7050_04545 or dys:G7050_08350 or bcel:BcellWH2_02971 or psn:Pedsa_3402 or echi:FKX85_07960 or lrs:PX52LOC_03356 or tth:TT_P0220 or pgm:PGRAT_12305 or vbh:CMV30_05015 or dys:G7050_15150 or grs:C7S20_18005 or dys:G7050_11075 or dys:G7050_15035 or marf:CJ739_723

13. R03634, EC 3.2.1.22
   Stachyose + H2O <-> Melitose + alpha-D-Galactose  (cytosol)
   Genes: bvu:BVU_0746 or scn:Solca_1514 or marf:CJ739_722 or dori:FH5T_07695 or fcm:BIW12_12165

14. 4-epimerase, EC 5.1.3.2
   UDP-glucose <-> UDP-galactose  (cytosol)
   Genes: mtu:Rv0806c or pbt:ING2E5B_1901 or dys:G7050_10580

15. UDP-D-galactopyranose furanomutase, EC 5.4.99.9
   UDP-galactose <-> UDP-D-galacto-1,4-furanose  (cytosol)
   Genes: mfla:GO485_01700 or cthd:CDO33_01190

16. CTP:D-Tagatose 6-phosphate 1-phosphotransferase, EC 2.7.1.11
   D-Tagatose 6-phosphate + CTP <-> D-Tagatose 1,6-biphosphate + H+ + CDP  (cytosol)
   Genes: dys:G7050_13050

17. ITP:D-Tagatose 6-phosphate 1-phosphotransferase, EC 2.7.1.11
   ITP + D-Tagatose 6-phosphate <-> H+ + IDP + D-Tagatose 1,6-biphosphate  (cytosol)
   Genes: dys:G7050_13050

18. UTP:D-Tagatose 6-phosphate 1-phosphotransferase, EC 2.7.1.11
   UTP + D-Tagatose 6-phosphate <-> UDP + H+ + D-Tagatose 1,6-biphosphate  (cytosol)
   Genes: dys:G7050_13050

19. ATP:D-tagatose-6-phosphate 1-phosphotransferase, EC 2.7.1.11, 2.7.1.144, 2.7.1.56
   ATP + D-Tagatose 6-phosphate <-> ADP + H+ + D-Tagatose 1,6-biphosphate  (cytosol)
   Genes: dys:G7050_13050

Genes: smiz:4412673_03642, dys:G7050_08335, rmg:Rhom172_0473, agi:FSB73_08380, bcae:A4V03_01745, dys:G7050_05955, lan:Lacal_0669, bis:DXK01_001815, gwc:GWCH70_0704, mup:A0256_01125, dys:G7050_17260, bdh:GV66_00615, dys:G7050_02475, pbu:L21SP3_01632, mfla:GO485_01700, cthd:CDO33_01190, bvu:BVU_0746, scn:Solca_1514, marf:CJ739_722, dori:FH5T_07695, fcm:BIW12_12165, dys:G7050_10295, dys:G7050_14005, ttf:THTE_2820, fll:EI427_22535, dys:G7050_15090, hhy:Halhy_4898, pbk:Back11_57910, alus:STSP2_02529, dys:G7050_04545, dys:G7050_08350, bcel:BcellWH2_02971, psn:Pedsa_3402, echi:FKX85_07960, lrs:PX52LOC_03356, tth:TT_P0220, pgm:PGRAT_12305, vbh:CMV30_05015, dys:G7050_15150, grs:C7S20_18005, dys:G7050_11075, dys:G7050_15035, marf:CJ739_723, mtu:Rv0806c, pbt:ING2E5B_1901, dys:G7050_10580, dys:G7050_13050